One subsystem of Path2Models BMID000000141116, a genome-scale metabolic model of Thermotoga neapolitana (strain ATCC 49049 / DSM 4359 / NS-E): 1 reaction and 2 genes.
The model assigns no subsystems; reactions are grouped by the KEGG pathway of their KEGG reaction, so a group may be only a fragment of its pathway. Arrows are two-way because the pipeline did not curate directions.

1. dTDPglucose 4,6-hydro-lyase, EC 4.2.1.46
   H2O + dTDP-4-dehydro-6-deoxy-alpha-D-glucose <-> dTDP-alpha-D-glucose  (intracellular)
   Genes: CTN_0033 or MetaCyc_GJFG_33_MONOMER
   KEGG R06513

Genes: CTN_0033, MetaCyc_GJFG_33_MONOMER

Subsystem: Biosynthesis of vancomycin group antibiotics